One subsystem of Klebsiella_pneumoniae_MGH_78578_SEED_model (yw595/SEED), a genome-scale metabolic model of Klebsiella pneumoniae subsp. pneumoniae MGH 78578: 4 reactions and 4 genes.

- L-Threonine <-> Glycine + Acetaldehyde in the cytosol. L-Threonine acetaldehyde-lyase (EC 4.1.2.5), encoded by peg.920.
- Acetyl-CoA + Glycine <-> CoA + L-2-Amino-acetoacetate in the cytosol. Succinyl-CoA:glycine C-succinyl-transferase(decarboxylating) (EC 2.3.1.37), encoded by peg.4001.
- NAD + L-Threonine <-> NADH + H+ + L-2-Amino-acetoacetate in the cytosol. L-Threonine:NAD+ oxidoreductase (EC 1.1.1.103), encoded by peg.4000.
- H2O + O2 + Aminoacetone -> NH3 + H2O2 + 2-Oxopropanal in the cytosol. Aminoacetone:oxygen oxidoreductase(deaminating)(flavin-containing) (EC 1.4.3.4), encoded by peg.1470.

Genes: peg.920, peg.1470, peg.4001, peg.4000

Subsystem: Threonine degradation